Reactions with no subsystem in Listeria grayi DSM 20601
Subsystem of Listeria grayi DSM 20601 (opencobra/cobratoolbox), a genome-scale metabolic model of Listeria grayi DSM 20601. It holds 11 reactions and 20 genes.

1. ATP synthase (four protons for one ATP) (ATPS4)
   ADP [cytosol] + 4 proton [extracellular space] + hydrogenphosphate [cytosol] → ATP [cytosol] + Water [cytosol] + 3 proton [cytosol]
   Genes: 525367.9.peg.2185 and 525367.9.peg.2186 and 525367.9.peg.2187 and 525367.9.peg.2188 and 525367.9.peg.2189 and 525367.9.peg.2190 and 525367.9.peg.2191 and 525367.9.peg.2192 and 525367.9.peg.2193

2. cytochrome oxidase bd (ubiquinol-8: 2 protons) (CYTBD)
   2 proton [cytosol] + 0.5 O2 [cytosol] + Ubiquinol-8 [cytosol] → Water [cytosol] + 2 proton [extracellular space] + Ubiquinone-8 [cytosol]
   Genes: 525367.9.peg.1880 and 525367.9.peg.1881 and 525367.9.peg.1882 and 525367.9.peg.1883

3. menaquinol oxidase (7:2 protons) (CYTB_B3)
   4 proton [cytosol] + Menaquinol 7 [cytosol] + 0.5 O2 [cytosol] → Water [cytosol] + 4 proton [extracellular space] + Menaquinone 7 [cytosol]
   Genes: 525367.9.peg.1952 and 525367.9.peg.1953 and 525367.9.peg.1954 and 525367.9.peg.1955

4. hydrogenase (ubiquinone-8: 2 protons) (HYD1)
   Hydrogen [cytosol] + 2 proton [cytosol] + Ubiquinone-8 [cytosol] → 2 proton [extracellular space] + Ubiquinol-8 [cytosol]
   Genes: 525367.9.peg.1883

5. NADH dehydrogenase (ubiquinone-8 ) (NADH5)
   proton + Nicotinamide adenine dinucleotide - reduced + Ubiquinone-8 → Nicotinamide adenine dinucleotide + Ubiquinol-8  (cytosol)
   Genes: 525367.9.peg.2363

6. NADH dehydrogenase (demethylmenaquinone-8 & 0 protons) (NADH9)
   2-Demethylmenaquinone 8 + proton + Nicotinamide adenine dinucleotide - reduced → 2-Demethylmenaquinol 8 + Nicotinamide adenine dinucleotide  (cytosol)
   Genes: 525367.9.peg.2363

7. nitrite Reductase (NADH) (NTRIR2x), EC 1.7.1.15, 1.7.1.4
   5 proton + 3 Nicotinamide adenine dinucleotide - reduced + Nitrite → 2 Water + 3 Nicotinamide adenine dinucleotide + Ammonium  (cytosol)
   Genes: 525367.9.peg.1559 and 525367.9.peg.1560

8. Nitrite reductase (NADP) (NTRIR2y), EC 1.7.1.4
   5 proton + 3 Nicotinamide adenine dinucleotide phosphate - reduced + Nitrite → 2 Water + 3 Nicotinamide adenine dinucleotide phosphate + Ammonium  (cytosol)
   Genes: 525367.9.peg.1559 and 525367.9.peg.1560

9. biomass525
   0.0078094 acyl carrier protein + 0.092476 Peptidoglycan polymer (n subunits) + 0.50006 L-alanine + 0.0078094 S-Adenosyl-L-methionine + 0.28827 L-argininium(1+) + 0.23468 L-asparagine + 0.23468 L-aspartate(1-) + 40.1701 ATP + 0.0078094 calcium(2+) + 0.0078094 Chloride + 0.0078094 Coenzyme A + 0.0078094 Co2+ + 0.12988 CTP + 0.0078094 Cu2+ + 0.08898 L-cysteine + 0.011747 dATP + 0.011747 dCTP + 0.011747 dGTP + DNA replication + 0.011747 dTTP + 0.0078094 Flavin adenine dinucleotide oxidized + 0.0078094 Fe2+ + 0.0078094 Fe3+ + 0.25601 L-glutamine + 0.25601 L-glutamate(1-) + 0.5958 Glycine + 0.2091 GTP + 34.7965 Water + 0.092623 L-histidine + 0.28255 L-isoleucine + 0.0078094 potassium + 0.43866 L-leucine + 0.33355 L-lysinium(1+) + 0.14934 L-methionine + 0.0078094 magnesium + 0.0078094 Mn2+ + 0.0078094 Nicotinamide adenine dinucleotide + 0.0078094 Nicotinamide adenine dinucleotide phosphate + 0.18056 L-phenylalanine + 0.21543 L-proline + Protein biosynthesis + 0.0078094 Pyridoxal 5-phosphate + 0.0078094 Riboflavin + RNA transcription + 0.2097 L-serine + 0.0078094 sulfate + 0.24665 L-threonine + 0.055157 L-tryptophan + 0.13425 L-tyrosine + 0.092476 Undecaprenyl diphosphate + 0.14027 UTP + 0.4116 L-valine + 0.0078094 Zinc → 0.092476 Peptidoglycan polymer (n-1 subunits) + 40 ADP + 0.0078094 apoprotein + Produced biomass + 40 proton + 39.9922 hydrogenphosphate + 0.6024 Diphosphate  (cytosol)

10. cytochrome oxidase bd (menaquinol-8: 2 protons) (CYTBD2)
   2 proton [cytosol] + Menaquinol 8 [cytosol] + 0.5 O2 [cytosol] → Water [cytosol] + 2 proton [extracellular space] + Menaquinone 8 [cytosol]
   Genes: 525367.9.peg.1882 and 525367.9.peg.1883

11. NADH dehydrogenase (menaquinone-8 & 0 protons) (NADH10)
   proton + Menaquinone 8 + Nicotinamide adenine dinucleotide - reduced → Menaquinol 8 + Nicotinamide adenine dinucleotide  (cytosol)
   Genes: 525367.9.peg.2363